One subsystem of agita_genomic (mishakula-group/Dechloromonas_agitata_GSM), a genome-scale metabolic model of an organism or community that the file does not name: 13 reactions and 13 genes.
The model file names no subsystems; reactions are grouped by the subsystem or pathway that their identifiers have in BiGG, VMH, KEGG or MetaCyc, so a group may be only a fragment of its pathway.

1. (S)-3-Hydroxy-3-methylglutaryl-CoA hydro-lyase (trans-3-methylglutaconyl-CoA-forming), EC 4.2.1.18
   HMG-CoA <-> 3-Methylglutaconyl-CoA-c0 + H2O-c0  (cytosol)
   Genes: NZ_KI912532_1_258173_257400 or NZ_KI912532_1_790662_791435

2. (S)-Methylmalonate semialdehyde:NAD+ oxidoreductase, EC 1.2.1.3, 1.1.1.70
   3-Oxo-2-methylpropanoate-c0 + H2O-c0 + NAD-c0 <-> Methylmalonate-c0 + 2 H+-c0 + NADH-c0  (cytosol)
   Genes: NZ_KI912532_1_1338042_1336603 or NZ_KI912532_1_1972421_1970919

3. 3-Hydroxyisopentyl-CoA hydro-lyase, EC 4.2.1.17
   3-Hydroxyisovaleryl-CoA-c0 <-> Dimethylacryloyl-CoA-c0 + H2O-c0 + H+-c0  (cytosol)
   Genes: NZ_KI912532_1_2270378_2272243

4. 3-Methylcrotonoyl-CoA:carbon-dioxide ligase (ADP-forming), EC 6.4.1.4
   Dimethylacryloyl-CoA-c0 + ATP-c0 + H2CO3-c0 -> 3-Methylglutaconyl-CoA-c0 + ADP-c0 + H+-c0 + Phosphate-c0  (cytosol)
   Genes: (NZ_KI912532_1_1106074_1107603 or NZ_KI912532_1_789041_790645) and (NZ_KI912532_1_1107628_1109628 or NZ_KI912532_1_1177021_1178373 or NZ_KI912532_1_791449_793437)

5. (2S,3S)-3-hydroxy-2-methylbutanoyl-CoA:NAD+ oxidoreductase, EC 1.1.1.178
   2-methyl-3-hydroxy-butyryl-CoA-c0 + NAD-c0 <-> 2-Methylacetoacetyl-CoA-c0 + H+-c0 + NADH-c0  (cytosol)
   Genes: NZ_KI912532_1_225568_224972

6. 3-Hydroxy-2-methylpropanoate:NAD+ oxidoreductase, EC 1.1.1.35
   (2R)-3-hydroxy-2-methylpropanoate + NAD-c0 <-> H+-c0 + (S)-Methylmalonate semialdehyde-c0 + NADH-c0  (cytosol)
   Genes: NZ_KI912532_1_2270363_2272231

7. (S)-Methylmalonate semialdehyde:NAD+ oxidoreductase (CoA-propanoylating), EC 1.2.1.27
   CoA-c0 + (S)-Methylmalonate semialdehyde-c0 + NAD-c0 -> CO2-c0 + NADH-c0 + Propionyl-CoA-c0  (cytosol)
   Genes: NZ_KI912532_1_1338042_1336603

8. (2S,3S)-3-Hydroxy-2-methylbutanoyl-CoA hydro-liase, EC 4.2.1.17
   2-methyl-3-hydroxy-butyryl-CoA-c0 <-> Tiglyl-CoA-c0 + H2O-c0  (cytosol)
   Genes: NZ_KI912532_1_2270378_2272243

9. (S)-3-Hydroxyisobutyryl-CoA hydro-lyase, EC 4.2.1.17
   Methacrylyl-CoA-c0 + H2O-c0 <-> (S)-3-Hydroxyisobutyryl-CoA-c0  (cytosol)
   Genes: NZ_KI912532_1_2270378_2272243

10. 3-methylbutanoyl-CoA:enzyme N6-(dihydrolipoyl)lysine S-(3-methylbutanoyl)transferase, EC 2.3.1.168
   Dihydrolipoamide-c0 + Isovaleryl-CoA-c0 <-> S-(3-Methylbutanoyl)-dihydrolipoamide-E-c0 + CoA-c0  (cytosol)

11. 3-methyl-2-oxobutanoate:NAD+ oxidoreductase (CoA-mehtylpropanoylating), EC 1.2.1.25
   3-Methyl-2-oxobutanoate-c0 + CoA-c0 + NAD-c0 -> CO2-c0 + Isobutyryl-CoA-c0 + NADH-c0  (cytosol)
   Genes: NZ_KI912532_1_1383552_1382680

12. (S)-3-methyl-2-oxopentanoate:NAD+ 2-oxidoreductase (CoA-methylbutanoylating), EC 1.2.1.25
   3MOP-c0 + CoA-c0 + NAD-c0 -> 2-Methylbutyryl-CoA-c0 + CO2-c0 + NADH-c0  (cytosol)
   Genes: NZ_KI912532_1_1383552_1382680

13. (S)-2-methylbutanoyl-CoA:enzyme N6-(dihydrolipoyl)lysine S-(2-methylbutanoyl)transferase, EC 2.3.1.168
   2-Methylbutyryl-CoA-c0 + Dihydrolipoamide-c0 <-> CoA-c0 + S-(2-Methylbutanoyl)-dihydrolipoamide-E  (cytosol)

Subsystem: Valine, leucine and isoleucine degradation